Porphyrin and chlorophyll metabolism in Escherichia coli (strain B / BL21-DE3)
Subsystem of Path2Models BMID000000142235, a genome-scale metabolic model of Escherichia coli (strain B / BL21-DE3). It holds 36 reactions and 41 genes.
The model assigns no subsystems; reactions are grouped by the KEGG pathway of their KEGG reaction, so a group may be only a fragment of its pathway. Arrows are two-way because the pipeline did not curate directions.

1. Bilirubin beta-diglucuronide glucuronosohydrolase, EC 1.-.-.-, 3.2.1.31
   bis(beta-glucosyluronate)bilirubin + 2 H2O + 3 AH2 ⇌ 2 D-glucopyranuronate + 3 an oxidized electron acceptor + D-Urobilinogen  (intracellular)
   Genes: B21_01576

2. protoheme IX farnesyltransferase, EC 2.5.1.-
   H2O + heme b + Farnesyl diphosphate ⇌ diphosphate(3-) + ferroheme o  (intracellular)
   Genes: B21_00383 or MetaCyc_GIYE_387_MONOMER

3. L-glutamate:tRNA(Glu) ligase (AMP-forming), EC 6.1.1.17, 6.1.1.24
   ATP + L-glutamate + tRNA(Glu) ⇌ diphosphate(3-) + AMP + L-glutamyl-tRNA(Glu)  (intracellular)
   Genes: B21_02267 or MetaCyc_GIYE_2307_MONOMER

4. L-glutamate-semialdehyde: NADP+ oxidoreductase(L-glutamyl-tRNA(Glu)-forming), EC 1.2.1.70
   H(+) + NADPH + L-glutamyl-tRNA(Glu) ⇌ (S)-4-amino-5-oxopentanoic acid zwitterion + NADP(+) + tRNA(Glu)  (intracellular)
   Genes: B21_01195 or MetaCyc_GIYE_1218_MONOMER

5. (S)-4-Amino-5-oxopentanoate 4,5-aminomutase, EC 5.4.3.8
   5-aminolevulinate ⇌ (S)-4-amino-5-oxopentanoic acid zwitterion  (intracellular)
   Genes: B21_00152 or MetaCyc_GIYE_153_MONOMER

6. R05222, EC 2.7.7.62
   H(+) + GTP + adenosylcobinamide phosphate(1-) ⇌ diphosphate(3-) + adenosylcobinamide-GDP  (intracellular)
   Genes: B21_01891 or MetaCyc_GIYE_1926_MONOMER

7. R05223, EC 2.7.8.26
   H(+) + GMP(3-) + adenosylcobalamin ⇌ adenosylcobinamide-GDP + alpha-ribazole  (intracellular)
   Genes: B21_01890 or MetaCyc_GIYE_1925_MONOMER

8. R04594, EC 3.1.3.73
   alpha-ribazole + phosphate ⇌ alpha-ribazole 5'-phosphate(2-) + H2O  (intracellular)
   Genes: B21_00596 or MetaCyc_GIYE_600_MONOMER

9. Nicotinate-nucleotide:dimethylbenzimidazole phospho-D-ribosyltransferase, EC 2.4.2.21
   H(+) + alpha-ribazole 5'-phosphate(2-) + nicotinate ⇌ 5,6-dimethylbenzimidazole + nicotinate beta-D-ribonucleotide  (intracellular)
   Genes: B21_01889 or MetaCyc_GIYE_1924_MONOMER

10. protoheme ferro-lyase (protoporphyrin-forming), EC 4.99.1.1
   2 H(+) + heme b ⇌ Fe(2+) + Protoporphyrin  (intracellular)
   Genes: B21_00431 or MetaCyc_GIYE_434_MONOMER

11. Fe(II):oxygen oxidoreductase, EC 1.16.3.1
   4 H(+) + 4 Fe(2+) + dioxygen ⇌ 4 Fe(3+) + 2 H2O  (intracellular)
   Genes: B21_01862

12. S-Adenosyl-L-methionine:uroporphyrin-III C-methyltransferase, EC 4.99.1.4
   H(+) + 2 H(+) + siroheme ⇌ Fe(2+) + sirohydrochlorin  (intracellular)
   Genes: B21_03171

13. S-Adenosyl-L-methionine:uroporphyrin-III C-methyltransferase, EC 1.3.1.76, 2.1.1.107
   H(+) + NADH(2-) + sirohydrochlorin ⇌ NAD(+) + dihydrosirohydrochlorin  (intracellular)
   Genes: B21_03171

14. S-adenosyl-L-methionine:uroporphyrin-III C-methyltransferase, EC 2.1.1.107
   H(+) + 2 S-adenosyl-L-homocysteine + dihydrosirohydrochlorin ⇌ 2 S-adenosyl-L-methionine + uroporphyrinogen III(8-)  (intracellular)
   Genes: B21_03171 or B21_03627

15. coproporphyrinogen-III:S-adenosyl-L-methionine oxidoreductase(decarboxylating), EC 1.3.99.22
   2 CO(2) + 2 5'-deoxyadenosine + protoporphyrinogen(2-) + 2 L-methionine zwitterion ⇌ 2 S-adenosyl-L-methionine + coproporphyrinogen III(4-)  (intracellular)
   Genes: B21_02748 or B21_03701 or B21_02298 or MetaCyc_GIYE_2806_MONOMER or MetaCyc_GIYE_3788_MONOMER

16. S-Adenosyl-L-methionine:1-precorrin-6Y C5,15-methyltransferase (C-12-decarboxylating), EC 2.1.1.132
   2 H(+) + CO(2) + precorrin-8X(7-) + 2 S-adenosyl-L-homocysteine ⇌ 2 S-adenosyl-L-methionine + precorrin-6B  (intracellular)

17. S-adenosyl-L-methionine:precorrin-4 C11 methyltransferase, EC 2.1.1.133
   H(+) + precorrin-5(8-) + S-adenosyl-L-homocysteine ⇌ precorrin-4(8-) + S-adenosyl-L-methionine  (intracellular)
   Genes: MetaCyc_GIYE_3239_MONOMER

18. Coproporphyrinogen:oxygen oxidoreductase(decarboxylating), EC 1.3.3.3
   2 H(+) + dioxygen + coproporphyrinogen III(4-) ⇌ 2 CO(2) + 2 H2O + protoporphyrinogen(2-)  (intracellular)
   Genes: B21_02298 or B21_02748 or B21_03701 or MetaCyc_GIYE_2806_MONOMER or MetaCyc_GIYE_3788_MONOMER or MetaCyc_GIYE_2341_MONOMER

19. Uroporphyrinogen-III carboxy-lyase, EC 4.1.1.37
   4 H(+) + uroporphyrinogen III(8-) ⇌ 4 CO(2) + coproporphyrinogen III(4-)  (intracellular)
   Genes: B21_03827 or MetaCyc_GIYE_3918_MONOMER

20. Uroporphyrinogen I carboxy-lyase, EC 4.1.1.37
   4 H(+) + uroporphyrinogen I ⇌ 4 CO(2) + coproporphyrinogen I  (intracellular)
   Genes: B21_03827 or MetaCyc_GIYE_3918_MONOMER

21. protoporphyrinogen IX:menaquinone oxidoreductase, EC 1.3.5.3
   Protoporphyrin + 3 Menaquinol ⇌ protoporphyrinogen(2-) + 3 Menaquinone  (intracellular)
   Genes: B21_03690

22. protoporphyrinogen-IX:oxygen oxidoreductase, EC 1.3.3.4
   3 hydrogen peroxide + Protoporphyrin ⇌ protoporphyrinogen(2-) + 3 dioxygen  (intracellular)
   Genes: B21_03690 or MetaCyc_GIYE_3772_MONOMER

23. Hydroxymethylbilane hydro-lyase(cyclizing), EC 4.2.1.75
   H2O + uroporphyrinogen III(8-) ⇌ preuroporphyrinogen(8-)  (intracellular)
   Genes: B21_03628

24. porphobilinogen:(4-[2-carboxyethyl]-3-[carboxymethyl]pyrrol-2-yl)methyltransferase (hydrolysing), EC 2.5.1.61, 4.2.1.24, 4.3.1.8
   H2O + 4 porphobilinogen(1-) ⇌ 4 NH4(+) + preuroporphyrinogen(8-)  (intracellular)
   Genes: B21_03629

25. NADH:cob(III)alamine oxidoreductase, EC 1.16.1.3
   H(+) + 2 H2O + NAD(+) + 2 cob(II)alamin ⇌ 2 H(+) + NADH(2-) + 2 hydroxocobalamin  (intracellular)
   Genes: B21_03684

26. 5-aminolevulinate hydro-lyase (adding 5-aminolevulinate and cyclizing; porphobilinogen-forming), EC 4.2.1.24
   H(+) + 2 H2O + porphobilinogen(1-) ⇌ 2 5-aminolevulinate  (intracellular)
   Genes: B21_00323 or MetaCyc_GIYE_327_MONOMER

27. ATP:cob(I)yrinic acid-a,c-diamide Cobeta-adenosyltransferase, EC 2.5.1.17
   H(+) + ATP + Cob(I)yrinate a,c diamide ⇌ adenosylcob(III)yrinate a,c-diamide + triphosphate(4-)  (intracellular)
   Genes: B21_01256

28. R05225, EC 6.3.5.10
   4 H(+) + 4 ADP + adenosylcobyrate + 4 L-glutamate + 4 phosphate ⇌ adenosylcob(III)yrinate a,c-diamide + 4 H2O + 4 ATP + 4 L-glutamine zwitterion  (intracellular)

29. R05224, EC 6.3.5.9
   2 H2O + 2 ATP + 2 L-glutamine zwitterion + hydrogenobyrinate ⇌ 2 H(+) + 2 ADP + 2 L-glutamate + 2 phosphate + hydrogenobyrinate a,c-diamide  (intracellular)

30. hydrogenobyrinic-acid-a,c-diamide:cobalt cobalt-ligase (ADP-forming), EC 6.6.1.2
   H2O + ATP + Co(2+) + hydrogenobyrinate a,c-diamide ⇌ 3 H(+) + ADP + phosphate + cob(II)yrinic acid a,c diamide(4-)  (intracellular)

31. ATP:cobinamide Cobeta-adenosyltransferase, EC 2.5.1.17
   H(+) + cob(I)inamide + ATP ⇌ triphosphate(4-) + adenosylcobinamide  (intracellular)
   Genes: B21_01256 or MetaCyc_GIYE_1280_MONOMER

32. R05221, EC 2.7.1.156
   H(+) + ADP + adenosylcobinamide phosphate(1-) ⇌ ATP + adenosylcobinamide  (intracellular)
   Genes: B21_01891

33. R06558, EC 2.7.1.156
   H(+) + GTP + adenosylcobinamide ⇌ H(+) + GDP(2-) + adenosylcobinamide phosphate(1-)  (intracellular)
   Genes: B21_01891

34. adenosylcobyric acid:(R)-1-aminopropan-2-yl phosphate ligase, EC 6.3.1.10
   H(+) + ADP + adenosylcobinamide phosphate(1-) + phosphate ⇌ (R)-1-ammoniopropan-2-yl phosphate(1-) + ATP + adenosylcobyrate  (intracellular)

35. ATP:cob(I)alamin Co-beta-adenosyltransferase, EC 2.5.1.17
   H(+) + ATP + cob(I)alamin ⇌ triphosphate(4-) + adenosylcobalamin  (intracellular)
   Genes: B21_02312 or MetaCyc_GIYE_1280_MONOMER

36. Precorrin 8X 11,12-methylmutase, EC 5.4.1.2
   H(+) + precorrin-8X(7-) ⇌ hydrogenobyrinate  (intracellular)

Genes: B21_02748, B21_03701, B21_02298, MetaCyc_GIYE_2806_MONOMER, MetaCyc_GIYE_3788_MONOMER, B21_03684, MetaCyc_GIYE_2341_MONOMER, B21_01576, B21_00383, MetaCyc_GIYE_387_MONOMER, B21_00431, MetaCyc_GIYE_434_MONOMER, B21_01862, B21_03827, MetaCyc_GIYE_3918_MONOMER, B21_03628, B21_03171, B21_03627, B21_03629, B21_00323, MetaCyc_GIYE_327_MONOMER, B21_00152, MetaCyc_GIYE_153_MONOMER, B21_01195, MetaCyc_GIYE_1218_MONOMER, B21_02267, MetaCyc_GIYE_2307_MONOMER, B21_01256, MetaCyc_GIYE_1280_MONOMER, B21_01891, B21_02312, MetaCyc_GIYE_1926_MONOMER, B21_01890, MetaCyc_GIYE_1925_MONOMER, B21_00596, MetaCyc_GIYE_600_MONOMER, B21_01889, MetaCyc_GIYE_1924_MONOMER, B21_03690, MetaCyc_GIYE_3772_MONOMER, MetaCyc_GIYE_3239_MONOMER